Terpenoid backbone biosynthesis in Agathobacter rectalis DSM 17629
Subsystem of 657318.4 (emmamglass/PATHGENN), a genome-scale metabolic model of Agathobacter rectalis DSM 17629. It holds 14 reactions and 13 genes.
The model file names no subsystems; reactions are grouped by the subsystem or pathway that their identifiers have in BiGG, VMH, KEGG or MetaCyc, so a group may be only a fragment of its pathway.
The model names genes by KEGG entries, such as ert:EUR_13510. These are probably homologs, not this organism's own genes.

- 2-C-methyl-D-erythritol4-phosphate + NADP <=> NADPH + H+ + 1-deoxy-D-xylulose5-phosphate in the cytosol. 1-Deoxy-D-xylulose-5-phosphate isomeroreductase (EC 1.1.1.267), encoded by ert:EUR_13510.
- 2-C-methyl-D-erythritol4-phosphate + CTP => 4--cytidine5-diphospho-2-C-methyl-D-erythritol + PPi in the cytosol. CTP: 2-C-Methyl-D-erythritol 4-phosphate cytidylyltransferase (EC 2.7.7.60), no gene assigned.
- 4--cytidine5-diphospho-2-C-methyl-D-erythritol + ATP <=> 2-phospho-4--cytidine5-diphospho-2-C-methyl-D-erythritol + ADP + H+ in the cytosol. Cdp-Me Kinase (EC 2.7.1.148), encoded by ert:EUR_20280.
- 2-phospho-4--cytidine5-diphospho-2-C-methyl-D-erythritol => 2-C-methyl-D-erythritol2-4-cyclodiphosphate + CMP in the cytosol. 2-Phospho-4-(Cytidine 5'-Diphospho)-2-C-Methyl-D-Erythritol Cmp-Lyase (Cyclizing) (EC 4.6.1.12), no gene assigned.
- 2-C-methyl-D-erythritol2-4-cyclodiphosphate + 2 H+ + 2 Reducedferredoxin <=> H2O + 1-Hydroxy-2-methyl-2-butenyl 4-diphosphate + 2 Oxidizedferredoxin in the cytosol. (E)-4-hydroxy-3-methylbut-2-en-1-yl-diphosphate:oxidized ferredoxin (EC 1.17.7.1), encoded by ert:EUR_13490.
- 1-Hydroxy-2-methyl-2-butenyl 4-diphosphate + NADH + H+ => DMAPP + H2O + NAD in the cytosol. (E)-4-hydroxy-3-methylbut-2-en-1-yl diphosphate reductase (EC 1.17.1.2), encoded by piv:NCTC13079_00754 or ert:EUR_12130.
- Isopentenyldiphosphate <=> DMAPP in the cytosol. Isopentenylpyrophosphate Isomerase (EC 5.3.3.2), encoded by piv:NCTC13079_01562 or ten:LPB136_04475 or lgc:A9176_01770.
- Isopentenyldiphosphate + DMAPP => PPi + H+ + Geranyldiphosphate in the cytosol. (2E,6E)-farnesyl diphosphate synthetase (EC 2.5.1.1), encoded by ert:EUR_17810.
- Geranyldiphosphate + Isopentenyldiphosphate => Farnesyldiphosphate + PPi + H+ in the cytosol. (2E,6E)-farnesyl diphosphate synthase (EC 2.5.1.10), encoded by ert:EUR_17810.
- Isopentenyldiphosphate + Farnesyldiphosphate => Geranylgeranyl diphosphate + PPi + H+ in the cytosol. Trans,Trans-Farnesyl-Diphosphate:Isopentenyl-Diphosphate Farnesyltranstransferase (EC 2.5.1.29), encoded by ert:EUR_17810.
- 4 Isopentenyldiphosphate + Farnesyldiphosphate => all-trans-Heptaprenyl diphosphate + 4 PPi + 4 H+ in the cytosol. Heppp Synthase (EC 2.5.1.30), encoded by ert:EUR_12300 or sth:STH903.
- NADPH + H+ + 1-Hydroxy-2-methyl-2-butenyl 4-diphosphate => NADP + Isopentenyldiphosphate + H2O in the cytosol. (E)-4-hydroxy-3-methylbut-2-en-1-yl diphosphate reductase (EC 1.17.1.2), encoded by piv:NCTC13079_00754 or ert:EUR_12130.
- trans,trans,cis-Geranylgeranyl diphosphate + 7 Isopentenyldiphosphate => 7 PPi + 7 H+ + Bactoprenyl diphosphate in the cytosol. Di-Trans,Poly-Cis-Decaprenyl-Diphosphate:Isopentenyl-Diphosphate (EC 2.5.1.31), encoded by ert:EUR_13530.
- CMP + 2-C-methyl-D-erythritol2-4-cyclodiphosphate => 2-phospho-4--cytidine5-diphospho-2-C-methyl-D-erythritol in the cytosol. 2-C-methyl-D-erythritol 2,4-cyclodiphosphate synthase (EC 4.6.1.12), encoded by ert:EUR_10140.

Genes: piv:NCTC13079_00754, ert:EUR_12130, piv:NCTC13079_01562, ten:LPB136_04475, lgc:A9176_01770, ert:EUR_20280, ert:EUR_17810, ert:EUR_13490, ert:EUR_12300, sth:STH903, ert:EUR_13530, ert:EUR_10140, ert:EUR_13510